AGORA2 Escherichia coli FRIK920: Methane metabolism
Organism: Escherichia coli FRIK920
5 reactions and 6 genes.

1. 6-phospho-3-hexuloisomerase, EC 5.3.1.27
   D-arabino-6-Phospho-hex-3-ulose <-> D-Fructose 6-phosphate  (cytosol)
   Genes: WP_001149589.1 or ECFRIK920_RS25090

2. alpha,beta-Dihydroxyethyl-TPP:formaldehyde glycolaldehydetransferase
   alpha,beta-Dihydroxyethyl-ThDP + formaldehyde <-> glycerone + H+ + Thiamine diphosphate  (cytosol)
   Genes: WP_000006821.1

3. D-Xylulose-5-phosphate:formaldehyde glycolaldehydetransferase
   formaldehyde + D-xylulose 5-phosphate(2-) <-> glycerone + Glyceraldehyde 3-phosphate  (cytosol)
   Genes: WP_000006821.1

4. formaldehyde dehydrogenase, EC 1.1.1, 1.1.1.284
   hydroxymethylglutathione + NAD+ <-> S-formylglutathionate(1-) + H+ + NADH  (cytosol)
   Genes: WP_000842102.1 or ECFRIK920_RS03585

5. S-(hydroxymethyl)glutathione:NADP+ oxidoreductase, EC 1.1.1.284
   S-(hydroxymethyl)glutathione(1-) + NADP+ <-> S-formylglutathionate(1-) + H+ + NADPH  (cytosol)
   Genes: WP_000646142.1 or (WP_000842102.1 or ECFRIK920_RS03585)

Genes: WP_001149589.1, ECFRIK920_RS25090, WP_000006821.1, WP_000842102.1, ECFRIK920_RS03585, WP_000646142.1